Pathway: Amino sugar and nucleotide sugar metabolism - Methanosarcina sp. 795
KEGG pathway metw00520
Organism: Methanosarcina sp. 795 (Prokaryotes > Archaea > Methanobacteriota > Methanosarcina)
Derived from the reference map by orthology, which does not show that the pathway is active here.
Only part of this genome's gene assignments is listed here.
Class: Metabolism > Glycan biosynthesis and metabolism

GDP-Man biosynthesis, Fru-6P => GDP-Man (module M01000, complete in this genome):
1) D-Fructose 6-phosphate <=> D-Mannose 6-phosphate. D-Mannose 6-phosphate <=> D-Fructose 6-phosphate (R00772, EC 5.3.1.8). Catalysed by mannose-1-phosphate guanylyltransferase / mannose-6-phosphate isomerase: cpsB (AAY43_06010).
2) D-Mannose 6-phosphate <=> D-Mannose 1-phosphate. Reaction R01818.
3) D-Mannose 1-phosphate <=> GDP-mannose. GTP + D-Mannose 1-phosphate <=> Diphosphate + GDP-mannose (R00885, EC 2.7.7.13). Catalysed by mannose-1-phosphate guanylyltransferase / mannose-6-phosphate isomerase: cpsB.

Further reactions:
- D-Glucose 1-phosphate <=> UDP-glucose. UTP + D-Glucose 1-phosphate <=> Diphosphate + UDP-glucose (R00289, EC 2.7.7.9). Catalysed by UTP--glucose-1-phosphate uridylyltransferase: AAY43_02395.
- alpha-D-Glucose 6-phosphate <=> beta-D-Fructose 6-phosphate (R02740, EC 5.3.1.9). Catalysed by glucose-6-phosphate isomerase, archaeal: AAY43_07895.
- alpha-D-Glucose 6-phosphate <=> D-Fructose 6-phosphate (R13199, EC 5.3.1.9). Catalysed by glucose-6-phosphate isomerase, archaeal: AAY43_07895.

Modules complete in this genome:
- GDP-Man biosynthesis, Fru-6P => GDP-Man (M01000)
